A KEGG organism pathway
Organism: Chryseobacterium nakagawai (Prokaryotes > Bacteria > Bacteroidota > Chryseobacterium) (part 3 of 6)
Derived from the reference map by orthology, which does not show that the pathway is active here.

[Reaction sequence 39 (genes listed for only part of it)]
1) D-Glucose 1-phosphate <=> UDP-glucose. Reaction R00289. No gene is listed for this step.
2) UDP-glucose <=> Amylose. Reaction R00292. No gene is listed for this step.
3) From the substrate of step 1: D-Glucose 1-phosphate <=> ADP-glucose. ATP + D-Glucose 1-phosphate <=> Diphosphate + ADP-glucose (R00948, EC 2.7.7.27). Catalysed by glucose-1-phosphate adenylyltransferase: EG343_02810.
4) ADP-glucose <=> Amylose. ADP-glucose + Amylose <=> ADP + Amylose (R02421, EC 2.4.1.21). Catalysed by starch synthase: EG343_02815, EG343_18640.
5) Amylose <=> Starch (R02110, EC 2.4.1.18). Catalysed by 1,4-alpha-glucan branching enzyme: glgB (EG343_02820).

[Reaction sequence 40]
1) L-Serine <=> O-Acetyl-L-serine. L-Serine + Acetyl-CoA <=> O-Acetyl-L-serine + CoA (R00586, EC 2.3.1.30). Catalysed by serine O-acetyltransferase: EG343_01815, EG343_15760.
2) O-Acetyl-L-serine + Hydrogen sulfide <=> L-Cysteine. O-Acetyl-L-serine + Hydrogen sulfide <=> L-Cysteine + Acetate (R00897, EC 2.5.1.47). Catalysed by cysteine synthase: cysK (EG343_01820).

[Reaction sequence 41]
1) UDP-glucose <=> UDP-glucuronate. UDP-glucose + H2O + 2 NAD+ <=> UDP-glucuronate + 2 NADH + 2 H+ (R00286, EC 1.1.1.22). Catalysed by UDPglucose 6-dehydrogenase: EG343_15950.
2) UDP-glucuronate <=> UDP-D-galacturonate (R01385, EC 5.1.3.6). Catalysed by UDP-glucuronate 4-epimerase: EG343_13445.

[Reaction sequence 42 (genes listed for only part of it)]
1) L-Aspartate <=> 4-Phospho-L-aspartate. Reaction R00480 (EG343_07345, EG343_09575, EG343_16765), as in step 1 of reaction sequence 15.
2) 4-Phospho-L-aspartate <=> L-Aspartate 4-semialdehyde. Reaction R02291 (EG343_15605), as in step 2 of reaction sequence 15.
3) L-Aspartate 4-semialdehyde <=> (2S,4S)-4-Hydroxy-2,3,4,5-tetrahydrodipicolinate. L-Aspartate 4-semialdehyde + Pyruvate <=> (2S,4S)-4-Hydroxy-2,3,4,5-tetrahydrodipicolinate + H2O (R10147, EC 4.3.3.7). Catalysed by 4-hydroxy-tetrahydrodipicolinate synthase: EG343_01335, EG343_18500.
4) (2S,4S)-4-Hydroxy-2,3,4,5-tetrahydrodipicolinate <=> 2,3,4,5-Tetrahydrodipicolinate. 2,3,4,5-Tetrahydrodipicolinate + NAD+ + H2O <=> (2S,4S)-4-Hydroxy-2,3,4,5-tetrahydrodipicolinate + NADH + H+ (R04198, EC 1.17.1.8). Catalysed by 4-hydroxy-tetrahydrodipicolinate reductase: EG343_15525, dapB (EG343_19935), EG343_21330. Alternatively: 2,3,4,5-Tetrahydrodipicolinate + NADP+ + H2O <=> (2S,4S)-4-Hydroxy-2,3,4,5-tetrahydrodipicolinate + NADPH + H+ (R04199, EC 1.17.1.8). Catalysed by 4-hydroxy-tetrahydrodipicolinate reductase: EG343_15525, dapB, EG343_21330.
5) 2,3,4,5-Tetrahydrodipicolinate <=> N-Succinyl-2-L-amino-6-oxoheptanedioate. Succinyl-CoA + 2,3,4,5-Tetrahydrodipicolinate + H2O <=> CoA + N-Succinyl-2-L-amino-6-oxoheptanedioate (R04365, EC 2.3.1.117). Catalysed by 2,3,4,5-tetrahydropyridine-2,6-dicarboxylate N-succinyltransferase: EG343_00870.
6) N-Succinyl-2-L-amino-6-oxoheptanedioate <=> N-Succinyl-LL-2,6-diaminoheptanedioate. N-Succinyl-LL-2,6-diaminoheptanedioate + 2-Oxoglutarate <=> N-Succinyl-2-L-amino-6-oxoheptanedioate + L-Glutamate (R04475, EC 2.6.1.17). Catalysed by acetylornithine/N-succinyldiaminopimelate aminotransferase: EG343_08950, EG343_23840.
7) N-Succinyl-LL-2,6-diaminoheptanedioate <=> LL-2,6-Diaminoheptanedioate. Reaction R02734. No gene is listed for this step.
8) LL-2,6-Diaminoheptanedioate <=> meso-2,6-Diaminoheptanedioate (R02735, EC 5.1.1.7). Catalysed by diaminopimelate epimerase: EG343_23680.
9) meso-2,6-Diaminoheptanedioate <=> L-Lysine. meso-2,6-Diaminoheptanedioate <=> L-Lysine + CO2 (R00451, EC 4.1.1.20). Catalysed by diaminopimelate decarboxylase: lysA (EG343_13175).

[Reaction sequence 43 (genes listed for only part of it)]
1) GTP <=> 2,5-Diamino-6-(5-phospho-D-ribosylamino)pyrimidin-4(3H)-one. GTP + 4 H2O <=> Formate + 2,5-Diamino-6-(5-phospho-D-ribosylamino)pyrimidin-4(3H)-one + 2 Orthophosphate (R00425, EC 3.5.4.25). Catalysed by GTP cyclohydrolase II: ribA (EG343_16955); 3,4-dihydroxy 2-butanone 4-phosphate synthase / GTP cyclohydrolase II: ribB (EG343_09420).
2) 2,5-Diamino-6-(5-phospho-D-ribosylamino)pyrimidin-4(3H)-one <=> 5-Amino-6-(5'-phosphoribosylamino)uracil. 2,5-Diamino-6-(5-phospho-D-ribosylamino)pyrimidin-4(3H)-one + H2O <=> 5-Amino-6-(5'-phosphoribosylamino)uracil + Ammonia (R03459, EC 3.5.4.26). Catalysed by diaminohydroxyphosphoribosylaminopyrimidine deaminase / 5-amino-6-(5-phosphoribosylamino)uracil reductase: ribD (EG343_17940).
3) 5-Amino-6-(5'-phosphoribosylamino)uracil <=> 5-Amino-6-(5'-phospho-D-ribitylamino)uracil. 5-Amino-6-(5'-phospho-D-ribitylamino)uracil + NADP+ <=> 5-Amino-6-(5'-phosphoribosylamino)uracil + NADPH + H+ (R03458, EC 1.1.1.193). Catalysed by diaminohydroxyphosphoribosylaminopyrimidine deaminase / 5-amino-6-(5-phosphoribosylamino)uracil reductase: ribD.
4) 5-Amino-6-(5'-phospho-D-ribitylamino)uracil <=> 5-Amino-6-(1-D-ribitylamino)uracil. Reaction R07280. No gene is listed for this step.
5) New starting compound: D-Ribulose 5-phosphate <=> L-3,4-Dihydroxybutan-2-one 4-phosphate. D-Ribulose 5-phosphate <=> L-3,4-Dihydroxybutan-2-one 4-phosphate + Formate (R07281, EC 4.1.99.12). Catalysed by 3,4-dihydroxy 2-butanone 4-phosphate synthase: ribB (EG343_10610); 3,4-dihydroxy 2-butanone 4-phosphate synthase / GTP cyclohydrolase II: ribB.
6) 5-Amino-6-(1-D-ribitylamino)uracil + L-3,4-Dihydroxybutan-2-one 4-phosphate <=> 6,7-Dimethyl-8-(D-ribityl)lumazine. 5-Amino-6-(1-D-ribitylamino)uracil + L-3,4-Dihydroxybutan-2-one 4-phosphate <=> 6,7-Dimethyl-8-(D-ribityl)lumazine + 2 H2O + Orthophosphate (R04457, EC 2.5.1.78). Catalysed by 6,7-dimethyl-8-ribityllumazine synthase: EG343_14920.
7) 6,7-Dimethyl-8-(D-ribityl)lumazine <=> Riboflavin. 2 6,7-Dimethyl-8-(D-ribityl)lumazine <=> Riboflavin + 5-Amino-6-(1-D-ribitylamino)uracil (R00066, EC 2.5.1.9). Catalysed by riboflavin synthase: EG343_11805.
8) Riboflavin <=> FMN. ATP + Riboflavin <=> ADP + FMN (R00549, EC 2.7.1.26). Catalysed by riboflavin kinase / FMN adenylyltransferase: EG343_02265.
9) FMN <=> FAD. ATP + FMN <=> Diphosphate + FAD (R00161, EC 2.7.7.2). Catalysed by riboflavin kinase / FMN adenylyltransferase: EG343_02265.

[Reaction sequence 44 (genes listed for only part of it)]
1) UDP-N-acetyl-alpha-D-glucosamine <=> UDP-3-O-(3-hydroxytetradecanoyl)-N-acetylglucosamine. (3R)-3-Hydroxytetradecanoyl-[acyl-carrier protein] + UDP-N-acetyl-alpha-D-glucosamine <=> Acyl-carrier protein + UDP-3-O-(3-hydroxytetradecanoyl)-N-acetylglucosamine (R04567, EC 2.3.1.129). Catalysed by UDP-N-acetylglucosamine acyltransferase: EG343_08365.
2) UDP-3-O-(3-hydroxytetradecanoyl)-N-acetylglucosamine <=> UDP-3-O-(3-hydroxytetradecanoyl)-D-glucosamine. UDP-3-O-(3-hydroxytetradecanoyl)-N-acetylglucosamine + H2O <=> UDP-3-O-(3-hydroxytetradecanoyl)-D-glucosamine + Acetate (R04587, EC 3.5.1.108). Catalysed by UDP-3-O-[3-hydroxymyristoyl] N-acetylglucosamine deacetylase / 3-hydroxyacyl-[acyl-carrier-protein] dehydratase: EG343_08370.
3) UDP-3-O-(3-hydroxytetradecanoyl)-D-glucosamine <=> UDP-2,3-bis(3-hydroxytetradecanoyl)glucosamine. UDP-3-O-(3-hydroxytetradecanoyl)-D-glucosamine + (3R)-3-Hydroxytetradecanoyl-[acyl-carrier protein] <=> UDP-2,3-bis(3-hydroxytetradecanoyl)glucosamine + Acyl-carrier protein (R04550, EC 2.3.1.191). Catalysed by UDP-3-O-[3-hydroxymyristoyl] glucosamine N-acyltransferase: EG343_08355, lpxD (EG343_08375).
4) UDP-2,3-bis(3-hydroxytetradecanoyl)glucosamine <=> Lipid X. UDP-2,3-bis(3-hydroxytetradecanoyl)glucosamine + H2O <=> UMP + Lipid X (R04549, EC 3.6.1.54). Catalysed by UDP-2,3-diacylglucosamine hydrolase: EG343_09100.
5) UDP-2,3-bis(3-hydroxytetradecanoyl)glucosamine + Lipid X <=> Lipid A disaccharide. UDP-2,3-bis(3-hydroxytetradecanoyl)glucosamine + Lipid X <=> UDP + Lipid A disaccharide (R04606, EC 2.4.1.182). Catalysed by lipid-A-disaccharide synthase: EG343_11540.
6) Lipid A disaccharide <=> 2,3,2'3'-Tetrakis(3-hydroxytetradecanoyl)-D-glucosaminyl-1,6-beta-D-glucosamine 1,4'-bisphosphate. ATP + Lipid A disaccharide <=> ADP + 2,3,2'3'-Tetrakis(3-hydroxytetradecanoyl)-D-glucosaminyl-1,6-beta-D-glucosamine 1,4'-bisphosphate (R04657, EC 2.7.1.130). Catalysed by tetraacyldisaccharide 4'-kinase: lpxK (EG343_10695).
7) 2,3,2'3'-Tetrakis(3-hydroxytetradecanoyl)-D-glucosaminyl-1,6-beta-D-glucosamine 1,4'-bisphosphate <=> 3-Deoxy-D-manno-octulosonyl-lipid IV(A). 2,3,2'3'-Tetrakis(3-hydroxytetradecanoyl)-D-glucosaminyl-1,6-beta-D-glucosamine 1,4'-bisphosphate + CMP-3-deoxy-D-manno-octulosonate <=> 3-Deoxy-D-manno-octulosonyl-lipid IV(A) + CMP (R04658, EC 2.4.99.12). Catalysed by 3-deoxy-D-manno-octulosonic-acid transferase: EG343_11710.
8) 3-Deoxy-D-manno-octulosonyl-lipid IV(A) <=> KDO2-lipid IVA. 3-Deoxy-D-manno-octulosonyl-lipid IV(A) + CMP-3-deoxy-D-manno-octulosonate <=> KDO2-lipid IVA + CMP (R05074, EC 2.4.99.13). Catalysed by 3-deoxy-D-manno-octulosonic-acid transferase: EG343_11710.
9) KDO2-lipid IVA <=> Lauroyl-KDO2-lipid IV(A). Reaction R05146. No gene is listed for this step.
10) Lauroyl-KDO2-lipid IV(A) <=> KDO2-lipid A. Reaction R05075. No gene is listed for this step.

[Reaction sequence 45 (genes listed for only part of it)]
1) Chorismate <=> Isochorismate (R01717, EC 5.4.4.2). Catalysed by isochorismate synthase: EG343_07170.
2) Isochorismate <=> 2-Succinyl-5-enolpyruvyl-6-hydroxy-3-cyclohexene-1-carboxylate. Isochorismate + 2-Oxoglutarate <=> 2-Succinyl-5-enolpyruvyl-6-hydroxy-3-cyclohexene-1-carboxylate + CO2 (R08165, EC 2.2.1.9). Catalysed by 2-succinyl-5-enolpyruvyl-6-hydroxy-3-cyclohexene-1-carboxylate synthase: menD (EG343_13400).
3) 2-Succinyl-5-enolpyruvyl-6-hydroxy-3-cyclohexene-1-carboxylate <=> (1R,6R)-6-Hydroxy-2-succinylcyclohexa-2,4-diene-1-carboxylate. Reaction R08166. No gene is listed for this step.
4) (1R,6R)-6-Hydroxy-2-succinylcyclohexa-2,4-diene-1-carboxylate <=> 2-Succinylbenzoate. 2-Succinylbenzoate + H2O <=> (1R,6R)-6-Hydroxy-2-succinylcyclohexa-2,4-diene-1-carboxylate (R04031, EC 4.2.1.113). Catalysed by o-succinylbenzoate synthase: EG343_07335.
5) 2-Succinylbenzoate <=> 2-Succinylbenzoyl-CoA. ATP + 2-Succinylbenzoate + CoA <=> AMP + Diphosphate + 2-Succinylbenzoyl-CoA (R04030, EC 6.2.1.26). Catalysed by o-succinylbenzoate---CoA ligase: EG343_10185.
6) 2-Succinylbenzoyl-CoA <=> 1,4-Dihydroxy-2-naphthoyl-CoA. 2-Succinylbenzoyl-CoA <=> 1,4-Dihydroxy-2-naphthoyl-CoA + H2O (R07263, EC 4.1.3.36). Catalysed by naphthoate synthase: EG343_02410.
7) 1,4-Dihydroxy-2-naphthoyl-CoA <=> 1,4-Dihydroxy-2-naphthoate. 1,4-Dihydroxy-2-naphthoyl-CoA + H2O <=> 1,4-Dihydroxy-2-naphthoate + CoA (R07262, EC 3.1.2.28). Catalysed by 1,4-dihydroxy-2-naphthoyl-CoA hydrolase: EG343_07165.
8) 1,4-Dihydroxy-2-naphthoate + all-trans-Polyprenyl diphosphate <=> Demethylmenaquinol. all-trans-Polyprenyl diphosphate + 1,4-Dihydroxy-2-naphthoate <=> Demethylmenaquinol + Diphosphate + CO2 (R10757, EC 2.5.1.74). Catalysed by 1,4-dihydroxy-2-naphthoate polyprenyltransferase: menA (EG343_02405).
9) Demethylmenaquinol <=> Menaquinol. Demethylmenaquinol + S-Adenosyl-L-methionine <=> Menaquinol + S-Adenosyl-L-homocysteine (R09736, EC 2.1.1.163). Catalysed by demethylmenaquinone methyltransferase / 2-methoxy-6-polyprenyl-1,4-benzoquinol methylase: ubiE (EG343_23220).

[Reaction sequence 46 (genes listed for only part of it)]
1) L-Aspartate <=> 4-Phospho-L-aspartate. Reaction R00480 (EG343_07345, EG343_09575, EG343_16765), as in step 1 of reaction sequence 15.
2) 4-Phospho-L-aspartate <=> L-Aspartate 4-semialdehyde. Reaction R02291 (EG343_15605), as in step 2 of reaction sequence 15.
3) L-Aspartate 4-semialdehyde <=> L-Homoserine. Reaction R01773 (EG343_09575, EG343_16765), as in step 3 of reaction sequence 15. Alternatively: Reaction R01775 (EG343_09575, EG343_16765), as in step 3 of reaction sequence 15.
4) L-Homoserine <=> O-Succinyl-L-homoserine. Succinyl-CoA + L-Homoserine <=> CoA + O-Succinyl-L-homoserine (R01777, EC 2.3.1.46). Catalysed by homoserine O-acetyltransferase/O-succinyltransferase: EG343_16760.
5) O-Succinyl-L-homoserine <=> L-Cystathionine. Reaction R03260. No gene is listed for this step.
6) From the product of step 3: L-Homoserine <=> O-Phospho-L-homoserine. Reaction R01771 (EG343_09580), as in step 4 of reaction sequence 15.
7) O-Phospho-L-homoserine <=> L-Cystathionine. Reaction R13363. No gene is listed for this step.
8) L-Cystathionine <=> L-Homocysteine. Reaction R01286. No gene is listed for this step.
9) L-Homocysteine <=> L-Methionine. 5-Methyltetrahydrofolate + L-Homocysteine <=> Tetrahydrofolate + L-Methionine (R00946, EC 2.1.1.13). Catalysed by 5-methyltetrahydrofolate--homocysteine methyltransferase: EG343_16775, metH (EG343_16785). Alternatively: 5-Methyltetrahydropteroyltri-L-glutamate + L-Homocysteine <=> Tetrahydropteroyltri-L-glutamate + L-Methionine (R04405, EC 2.1.1.14). Catalysed by 5-methyltetrahydropteroyltriglutamate--homocysteine methyltransferase: EG343_01925.

[Reaction sequence 47 (genes listed for only part of it)]
1) Malonyl-[acyl-carrier protein] <=> Malonyl-[acp] methyl ester. Reaction R09543. No gene is listed for this step.
2) Malonyl-[acp] methyl ester <=> 3-Ketoglutaryl-[acp] methyl ester. Malonyl-[acp] methyl ester + Malonyl-[acyl-carrier protein] <=> 3-Ketoglutaryl-[acp] methyl ester + CO2 + Acyl-carrier protein (R10115, EC 2.3.1.179, 2.3.1.41). Catalysed by 3-oxoacyl-[acyl-carrier-protein] synthase I: EG343_12470; 3-oxoacyl-[acyl-carrier-protein] synthase II: fabF, EG343_12410.
3) 3-Ketoglutaryl-[acp] methyl ester <=> 3-Hydroxyglutaryl-[acp] methyl ester. 3-Ketoglutaryl-[acp] methyl ester + NADPH + H+ <=> 3-Hydroxyglutaryl-[acp] methyl ester + NADP+ (R10116, EC 1.1.1.100). Catalysed by 3-oxoacyl-[acyl-carrier protein] reductase: fabG, EG343_24260.
4) 3-Hydroxyglutaryl-[acp] methyl ester <=> Enoylglutaryl-[acp] methyl ester. 3-Hydroxyglutaryl-[acp] methyl ester <=> Enoylglutaryl-[acp] methyl ester + H2O (R10117, EC 4.2.1.59). Catalysed by 3-hydroxyacyl-[acyl-carrier-protein] dehydratase: EG343_12355, EG343_12360, EG343_12435.
5) Enoylglutaryl-[acp] methyl ester <=> Glutaryl-[acp] methyl ester. Enoylglutaryl-[acp] methyl ester + NADPH + H+ <=> Glutaryl-[acp] methyl ester + NADP+ (R10118, EC 1.3.1.10). Catalysed by enoyl-[acyl-carrier protein] reductase I: EG343_00035.
6) Glutaryl-[acp] methyl ester <=> 3-Ketopimeloyl-[acp] methyl ester. Glutaryl-[acp] methyl ester + Malonyl-[acyl-carrier protein] <=> 3-Ketopimeloyl-[acp] methyl ester + CO2 + Acyl-carrier protein (R10119, EC 2.3.1.179, 2.3.1.41). Catalysed by 3-oxoacyl-[acyl-carrier-protein] synthase I: EG343_12470; 3-oxoacyl-[acyl-carrier-protein] synthase II: fabF, EG343_12410.
7) 3-Ketopimeloyl-[acp] methyl ester <=> 3-Hydroxypimeloyl-[acp] methyl ester. 3-Ketopimeloyl-[acp] methyl ester + NADPH + H+ <=> 3-Hydroxypimeloyl-[acp] methyl ester + NADP+ (R10120, EC 1.1.1.100). Catalysed by 3-oxoacyl-[acyl-carrier protein] reductase: fabG, EG343_24260.
8) 3-Hydroxypimeloyl-[acp] methyl ester <=> Enoylpimeloyl-[acp] methyl ester. 3-Hydroxypimeloyl-[acp] methyl ester <=> Enoylpimeloyl-[acp] methyl ester + H2O (R10121, EC 4.2.1.59). Catalysed by 3-hydroxyacyl-[acyl-carrier-protein] dehydratase: EG343_12355, EG343_12360, EG343_12435.
9) Enoylpimeloyl-[acp] methyl ester <=> Pimeloyl-[acyl-carrier protein] methyl ester. Enoylpimeloyl-[acp] methyl ester + NADPH + H+ <=> Pimeloyl-[acyl-carrier protein] methyl ester + NADP+ (R10122, EC 1.3.1.10). Catalysed by enoyl-[acyl-carrier protein] reductase I: EG343_00035.
10) Pimeloyl-[acyl-carrier protein] methyl ester <=> Pimeloyl-[acyl-carrier protein]. Reaction R09725. No gene is listed for this step.

[Reaction sequence 48 (genes listed for only part of it)]
1) Phenylacetic acid <=> Phenylacetyl-CoA. ATP + Phenylacetic acid + CoA <=> AMP + Diphosphate + Phenylacetyl-CoA (R02539, EC 6.2.1.30). Catalysed by phenylacetate-CoA ligase: EG343_12495, EG343_17105.
2) Phenylacetyl-CoA <=> 2-(1,2-Epoxy-1,2-dihydrophenyl)acetyl-CoA. Phenylacetyl-CoA + Oxygen + NADPH + H+ <=> 2-(1,2-Epoxy-1,2-dihydrophenyl)acetyl-CoA + H2O + NADP+ (R09838, EC 1.14.13.149). Catalysed by ring-1,2-phenylacetyl-CoA epoxidase subunit PaaC: paaI (EG343_17125); ring-1,2-phenylacetyl-CoA epoxidase subunit PaaD: paaJ (EG343_17135); ring-1,2-phenylacetyl-CoA epoxidase subunit PaaE: EG343_00575, EG343_17110.
3) 2-(1,2-Epoxy-1,2-dihydrophenyl)acetyl-CoA <=> 2-Oxepin-2(3H)-ylideneacetyl-CoA (R09837, EC 5.3.3.18). Catalysed by 2-(1,2-epoxy-1,2-dihydrophenyl)acetyl-CoA isomerase: EG343_17140.
4) 2-Oxepin-2(3H)-ylideneacetyl-CoA <=> 3-Oxo-5,6-dehydrosuberyl-CoA semialdehyde. 2-Oxepin-2(3H)-ylideneacetyl-CoA + H2O <=> 3-Oxo-5,6-dehydrosuberyl-CoA semialdehyde (R09836, EC 3.3.2.12). Catalysed by oxepin-CoA hydrolase / 3-oxo-5,6-dehydrosuberyl-CoA semialdehyde dehydrogenase: paaZ (EG343_17180).
5) 3-Oxo-5,6-dehydrosuberyl-CoA semialdehyde <=> 3-Oxo-5,6-dehydrosuberyl-CoA. 3-Oxo-5,6-dehydrosuberyl-CoA semialdehyde + NADP+ + H2O <=> 3-Oxo-5,6-dehydrosuberyl-CoA + NADPH + H+ (R09820, EC 1.2.1.91). Catalysed by oxepin-CoA hydrolase / 3-oxo-5,6-dehydrosuberyl-CoA semialdehyde dehydrogenase: paaZ.
6) 3-Oxo-5,6-dehydrosuberyl-CoA <=> 5-Carboxy-2-pentenoyl-CoA. 3-Oxo-5,6-dehydrosuberyl-CoA + CoA <=> 5-Carboxy-2-pentenoyl-CoA + Acetyl-CoA (R09839, EC 2.3.1.223). Catalysed by 2-(1,2-epoxy-1,2-dihydrophenyl)acetyl-CoA isomerase: EG343_17140.
7) 5-Carboxy-2-pentenoyl-CoA <=> (3S)-3-Hydroxyadipyl-CoA. Reaction R06942. No gene is listed for this step.
8) (3S)-3-Hydroxyadipyl-CoA <=> 3-Oxoadipyl-CoA. (3S)-3-Hydroxyadipyl-CoA + NAD+ <=> 3-Oxoadipyl-CoA + NADH + H+ (R06941, EC 1.1.1.157). Catalysed by 3-hydroxybutyryl-CoA dehydrogenase: EG343_04635, EG343_17145.
9) 3-Oxoadipyl-CoA <=> Succinyl-CoA. Succinyl-CoA + Acetyl-CoA <=> CoA + 3-Oxoadipyl-CoA (R00829, EC 2.3.1.16). Catalysed by acetyl-CoA acyltransferase: EG343_00535.

[Reaction sequence 49 (genes listed for only part of it)]
1) Sulfur-carrier protein <=> Adenylyl-[sulfur-carrier protein]. Reaction R07459. No gene is listed for this step.
2) Adenylyl-[sulfur-carrier protein] <=> Thiocarboxy-[sulfur-carrier protein]. Reaction R07461. No gene is listed for this step.
3) New starting compound: L-Tyrosine <=> Iminoglycine. L-Tyrosine + S-Adenosyl-L-methionine + Reduced acceptor <=> Iminoglycine + 4-Cresol + 5'-Deoxyadenosine + L-Methionine + Acceptor (R10246, EC 4.1.99.19). Catalysed by 2-iminoacetate synthase: thiH (EG343_12675).
4) 1-Deoxy-D-xylulose 5-phosphate + Iminoglycine + Thiocarboxy-[sulfur-carrier protein] <=> 2-[(2R,5Z)-2-Carboxy-4-methylthiazol-5(2H)-ylidene]ethyl phosphate. 1-Deoxy-D-xylulose 5-phosphate + Iminoglycine + Thiocarboxy-[sulfur-carrier protein] <=> 2-[(2R,5Z)-2-Carboxy-4-methylthiazol-5(2H)-ylidene]ethyl phosphate + Sulfur-carrier protein + 2 H2O (R10247, EC 2.8.1.10). Catalysed by thiazole synthase: EG343_12680.
5) 2-[(2R,5Z)-2-Carboxy-4-methylthiazol-5(2H)-ylidene]ethyl phosphate <=> 2-(2-Carboxy-4-methylthiazol-5-yl)ethyl phosphate. Reaction R09977. No gene is listed for this step.
6) New starting compound: Aminoimidazole ribotide <=> 4-Amino-2-methyl-5-(phosphooxymethyl)pyrimidine. Aminoimidazole ribotide + S-Adenosyl-L-methionine <=> 4-Amino-2-methyl-5-(phosphooxymethyl)pyrimidine + 5'-Deoxyadenosine + L-Methionine + Formate + CO (R03472, EC 4.1.99.17). Catalysed by phosphomethylpyrimidine synthase: thiC (EG343_12695).
7) 4-Amino-2-methyl-5-(phosphooxymethyl)pyrimidine <=> 4-Amino-5-hydroxymethyl-2-methylpyrimidine diphosphate. Reaction R04509 (thiD), as in step 3 of reaction sequence 36.
8) 4-Amino-5-hydroxymethyl-2-methylpyrimidine diphosphate + 2-(2-Carboxy-4-methylthiazol-5-yl)ethyl phosphate <=> Thiamin monophosphate. 4-Amino-5-hydroxymethyl-2-methylpyrimidine diphosphate + 2-(2-Carboxy-4-methylthiazol-5-yl)ethyl phosphate <=> Thiamin monophosphate + Diphosphate + CO2 (R10712, EC 2.5.1.3). Catalysed by thiamine-phosphate pyrophosphorylase: EG343_12685, EG343_12690, thiE.
9) Thiamin monophosphate <=> Thiamin diphosphate. ATP + Thiamin monophosphate <=> ADP + Thiamin diphosphate (R00617, EC 2.7.4.16). Catalysed by thiamine-monophosphate kinase: thiL (EG343_14455).

[Reaction sequence 50 (genes listed for only part of it)]
1) L-Glutamate <=> N-Acetyl-L-glutamate. Reaction R00259. No gene is listed for this step.
2) N-Acetyl-L-glutamate <=> N-Acetyl-L-glutamate 5-phosphate. ATP + N-Acetyl-L-glutamate <=> ADP + N-Acetyl-L-glutamate 5-phosphate (R02649, EC 2.7.2.8). Catalysed by acetylglutamate kinase: argB (EG343_23850).
3) N-Acetyl-L-glutamate 5-phosphate <=> N-Acetyl-L-glutamate 5-semialdehyde. N-Acetyl-L-glutamate 5-semialdehyde + Orthophosphate + NADP+ <=> N-Acetyl-L-glutamate 5-phosphate + NADPH + H+ (R03443, EC 1.2.1.38). Catalysed by N-acetyl-gamma-glutamyl-phosphate reductase: EG343_23835.
4) N-Acetyl-L-glutamate 5-semialdehyde <=> N-Acetylornithine. N-Acetylornithine + 2-Oxoglutarate <=> N-Acetyl-L-glutamate 5-semialdehyde + L-Glutamate (R02283, EC 2.6.1.11). Catalysed by acetylornithine/N-succinyldiaminopimelate aminotransferase: EG343_08950, EG343_23840.
5) N-Acetylornithine + Carbamoyl phosphate <=> N-Acetyl-L-citrulline. Reaction R07245. No gene is listed for this step.
6) N-Acetyl-L-citrulline <=> L-Citrulline. N-Acetyl-L-citrulline + H2O <=> Acetate + L-Citrulline (R09107, EC 3.5.1.16). Catalysed by acetylornithine deacetylase: EG343_23855.
7) L-Citrulline + L-Aspartate <=> N-(L-Arginino)succinate. ATP + L-Citrulline + L-Aspartate <=> AMP + Diphosphate + N-(L-Arginino)succinate (R01954, EC 6.3.4.5). Catalysed by argininosuccinate synthase: EG343_23830.
8) N-(L-Arginino)succinate <=> L-Arginine + Fumarate. N-(L-Arginino)succinate <=> Fumarate + L-Arginine (R01086, EC 4.3.2.1). Catalysed by argininosuccinate lyase: argH (EG343_23860).

[Reaction sequence 51 (genes listed for only part of it)]
1) GTP <=> Formamidopyrimidine nucleoside triphosphate. Reaction R00428 (folE), as in step 1 of reaction sequence 3.
2) Formamidopyrimidine nucleoside triphosphate <=> 2,5-Diaminopyrimidine nucleoside triphosphate. Reaction R05046 (folE), as in step 2 of reaction sequence 3.
3) 2,5-Diaminopyrimidine nucleoside triphosphate <=> 2,5-Diamino-6-(5'-triphosphoryl-3',4'-trihydroxy-2'-oxopentyl)-amino-4-oxopyrimidine. Reaction R05048 (folE), as in step 3 of reaction sequence 3.
4) 2,5-Diamino-6-(5'-triphosphoryl-3',4'-trihydroxy-2'-oxopentyl)-amino-4-oxopyrimidine <=> 7,8-Dihydroneopterin 3'-triphosphate. Reaction R04639 (folE), as in step 4 of reaction sequence 3.
5) 7,8-Dihydroneopterin 3'-triphosphate <=> 6-Carboxy-5,6,7,8-tetrahydropterin. 7,8-Dihydroneopterin 3'-triphosphate + H2O <=> 6-Carboxy-5,6,7,8-tetrahydropterin + Acetaldehyde + Triphosphate (R09959, EC 4.1.2.50). Catalysed by 6-pyruvoyltetrahydropterin/6-carboxytetrahydropterin synthase: EG343_09105.
6) 6-Carboxy-5,6,7,8-tetrahydropterin <=> 7-Carboxy-7-carbaguanine. 6-Carboxy-5,6,7,8-tetrahydropterin <=> 7-Carboxy-7-carbaguanine + Ammonia (R10002, EC 4.3.99.3). Catalysed by 7-carboxy-7-deazaguanine synthase: EG343_12885.
7) 7-Carboxy-7-carbaguanine <=> 7-Cyano-7-carbaguanine. Reaction R09978. No gene is listed for this step.
8) 7-Cyano-7-carbaguanine <=> 7-Aminomethyl-7-carbaguanine. Reaction R07605. No gene is listed for this step.

[Reaction sequence 52 (genes listed for only part of it)]
1) Phosphoenolpyruvate + D-Erythrose 4-phosphate <=> 2-Dehydro-3-deoxy-D-arabino-heptonate 7-phosphate. Reaction R01826. No gene is listed for this step.
2) 2-Dehydro-3-deoxy-D-arabino-heptonate 7-phosphate <=> 3-Dehydroquinate. 2-Dehydro-3-deoxy-D-arabino-heptonate 7-phosphate <=> 3-Dehydroquinate + Orthophosphate (R03083, EC 4.2.3.4). Catalysed by 3-dehydroquinate synthase: aroB (EG343_01235).
3) 3-Dehydroquinate <=> 3-Dehydroshikimate. 3-Dehydroquinate <=> 3-Dehydroshikimate + H2O (R03084, EC 4.2.1.10). Catalysed by 3-dehydroquinate dehydratase II: EG343_16020.
4) 3-Dehydroshikimate <=> Shikimate. Reaction R02413. No gene is listed for this step.
5) Shikimate <=> Shikimate 3-phosphate. ATP + Shikimate <=> ADP + Shikimate 3-phosphate (R02412, EC 2.7.1.71). Catalysed by shikimate kinase: EG343_18615.
6) Shikimate 3-phosphate <=> 5-O-(1-Carboxyvinyl)-3-phosphoshikimate. Phosphoenolpyruvate + Shikimate 3-phosphate <=> Orthophosphate + 5-O-(1-Carboxyvinyl)-3-phosphoshikimate (R03460, EC 2.5.1.19). Catalysed by 3-phosphoshikimate 1-carboxyvinyltransferase: EG343_12120.
7) 5-O-(1-Carboxyvinyl)-3-phosphoshikimate <=> Chorismate. 5-O-(1-Carboxyvinyl)-3-phosphoshikimate <=> Chorismate + Orthophosphate (R01714, EC 4.2.3.5). Catalysed by chorismate synthase: EG343_09630.

[Reaction sequence 53 (genes listed for only part of it)]
1) Acetyl-CoA <=> Acetoacetyl-CoA. 2 Acetyl-CoA <=> CoA + Acetoacetyl-CoA (R00238, EC 2.3.1.16, 2.3.1.9). Catalysed by acetyl-CoA C-acetyltransferase: EG343_00305, EG343_02540, EG343_15305; acetyl-CoA acyltransferase: EG343_00535.
2) Acetoacetyl-CoA + Acetyl-CoA <=> (S)-3-Hydroxy-3-methylglutaryl-CoA. (S)-3-Hydroxy-3-methylglutaryl-CoA + CoA <=> Acetyl-CoA + H2O + Acetoacetyl-CoA (R01978, EC 2.3.3.10). Catalysed by hydroxymethylglutaryl-CoA synthase: EG343_07595.
3) (S)-3-Hydroxy-3-methylglutaryl-CoA <=> (R)-Mevalonate. Reaction R02082. No gene is listed for this step.
4) (R)-Mevalonate <=> (R)-5-Phosphomevalonate. ATP + (R)-Mevalonate <=> ADP + (R)-5-Phosphomevalonate (R02245, EC 2.7.1.36). Catalysed by mevalonate kinase: EG343_02530.
5) (R)-5-Phosphomevalonate <=> (R)-5-Diphosphomevalonate. Reaction R03245. No gene is listed for this step.
6) (R)-5-Diphosphomevalonate <=> Isopentenyl diphosphate. ATP + (R)-5-Diphosphomevalonate <=> ADP + Orthophosphate + Isopentenyl diphosphate + CO2 (R01121, EC 4.1.1.33). Catalysed by diphosphomevalonate decarboxylase: EG343_07045.
7) Isopentenyl diphosphate <=> Dimethylallyl diphosphate (R01123, EC 5.3.3.2). Catalysed by isopentenyl-diphosphate Delta-isomerase: EG343_23310.

[Reaction sequence 54 (genes listed for only part of it)]
1) L-Tyrosine <=> 3-(4-Hydroxyphenyl)pyruvate. L-Tyrosine + 2-Oxoglutarate <=> 3-(4-Hydroxyphenyl)pyruvate + L-Glutamate (R00734, EC 2.6.1.1, 2.6.1.9). Catalysed by aspartate aminotransferase: EG343_02315, EG343_09295, EG343_25480; histidinol-phosphate aminotransferase: hisC.
2) 3-(4-Hydroxyphenyl)pyruvate <=> Homogentisate. 3-(4-Hydroxyphenyl)pyruvate + Oxygen <=> Homogentisate + CO2 (R02521, EC 1.13.11.27). Catalysed by 4-hydroxyphenylpyruvate dioxygenase: hppD (EG343_19135).
3) Homogentisate <=> 4-Maleylacetoacetate. Homogentisate + Oxygen <=> 4-Maleylacetoacetate (R02519, EC 1.13.11.5). Catalysed by homogentisate 1,2-dioxygenase: EG343_19155.
4) 4-Maleylacetoacetate <=> 4-Fumarylacetoacetate. Reaction R03181. No gene is listed for this step.
5) 4-Fumarylacetoacetate <=> Acetoacetate + Fumarate. Acetoacetate + Fumarate <=> 4-Fumarylacetoacetate + H2O (R01364, EC 3.7.1.2). Catalysed by fumarylacetoacetase: fahA (EG343_19125).

[Reaction sequence 55 (genes listed for only part of it)]
1) GTP <=> (8S)-3',8-Cyclo-7,8-dihydroguanosine 5'-triphosphate. GTP + S-Adenosyl-L-methionine + Reduced acceptor <=> (8S)-3',8-Cyclo-7,8-dihydroguanosine 5'-triphosphate + 5'-Deoxyadenosine + L-Methionine + Acceptor (R09394, EC 4.1.99.22). Catalysed by GTP 3',8-cyclase: moaA (EG343_25200).
2) (8S)-3',8-Cyclo-7,8-dihydroguanosine 5'-triphosphate <=> Precursor Z. (8S)-3',8-Cyclo-7,8-dihydroguanosine 5'-triphosphate + H2O <=> Precursor Z + Diphosphate (R11372, EC 4.6.1.17). Catalysed by cyclic pyranopterin monophosphate synthase: moaC (EG343_25190).
3) Precursor Z <=> Molybdopterin. Precursor Z + 2 Thiocarboxy-[sulfur-carrier protein] <=> Molybdopterin + 2 Sulfur-carrier protein (R09395, EC 2.8.1.12). Catalysed by molybdopterin synthase catalytic subunit: EG343_25145.
4) Molybdopterin <=> Adenylated molybdopterin. Reaction R09726. No gene is listed for this step.
5) Adenylated molybdopterin <=> Molybdoenzyme molybdenum cofactor. Adenylated molybdopterin + Molybdate <=> Molybdoenzyme molybdenum cofactor + AMP + H2O (R09735, EC 2.10.1.1). Catalysed by molybdopterin molybdotransferase: EG343_25195.

[Reaction sequence 56 (genes listed for only part of it)]
1) UDP <=> dUDP. Reaction R02018 (EG343_08600, EG343_08590), as in step 7 of reaction sequence 9.
2) dUDP <=> dUTP. Reaction R02331 (EG343_25315), as in step 8 of reaction sequence 9.
3) dUTP <=> dUMP. Reaction R02100. No gene is listed for this step.
4) dUMP <=> dTMP. dUMP + 5,10-Methylenetetrahydrofolate <=> Dihydrofolate + dTMP (R02101, EC 2.1.1.45). Catalysed by thymidylate synthase: EG343_07615.
5) dTMP <=> dTDP. Reaction R02094. No gene is listed for this step.
6) dTDP <=> dTTP. ATP + dTDP <=> ADP + dTTP (R02093, EC 2.7.4.6). Catalysed by nucleoside-diphosphate kinase: EG343_25315.

[Reaction sequence 57 (genes listed for only part of it)]
1) AMP <=> IMP. Reaction R00181. No gene is listed for this step.
2) IMP <=> Inosine. IMP + H2O <=> Inosine + Orthophosphate (R01126, EC 3.1.3.5). Catalysed by 5'-nucleotidase: EG343_09725, EG343_18490; 5'/3'-nucleotidase: surE (EG343_14115).
3) From the substrate of step 1: AMP <=> Adenosine. AMP + H2O <=> Adenosine + Orthophosphate (R00183, EC 3.1.3.5). Catalysed by 5'-nucleotidase: EG343_09725, EG343_18490; 5'/3'-nucleotidase: surE.
4) Adenosine <=> Inosine. Adenosine + H2O <=> Inosine + Ammonia (R01560, EC 3.5.4.4). Catalysed by adenosine deaminase CECR1: EG343_05910.
5) Inosine <=> Hypoxanthine. Inosine + Orthophosphate <=> Hypoxanthine + alpha-D-Ribose 1-phosphate (R01863, EC 2.4.2.1). Catalysed by purine-nucleoside phosphorylase: EG343_10700; purine-nucleoside phosphorylase: deoD (EG343_18125).
6) Hypoxanthine <=> Xanthine. Reaction R01768 or R01769. No gene is listed for this step.
7) Xanthine <=> Urate. Reaction R02103 or R02107. No gene is listed for this step.

[Reaction sequence 58 (genes listed for only part of it)]
1) D-Fructose 6-phosphate <=> D-Glucosamine 6-phosphate. L-Glutamine + D-Fructose 6-phosphate <=> L-Glutamate + D-Glucosamine 6-phosphate (R00768, EC 2.6.1.16). Catalysed by glutamine---fructose-6-phosphate transaminase (isomerizing): glmS (EG343_18650).
2) D-Glucosamine 6-phosphate <=> alpha-D-Glucosamine 1-phosphate. Reaction R02060. No gene is listed for this step.
3) alpha-D-Glucosamine 1-phosphate <=> N-Acetyl-alpha-D-glucosamine 1-phosphate. Reaction R05332. No gene is listed for this step.
4) N-Acetyl-alpha-D-glucosamine 1-phosphate <=> UDP-N-acetyl-alpha-D-glucosamine. Reaction R00416. No gene is listed for this step.
5) UDP-N-acetyl-alpha-D-glucosamine <=> UDP-N-acetyl-3-(1-carboxyvinyl)-D-glucosamine. Phosphoenolpyruvate + UDP-N-acetyl-alpha-D-glucosamine <=> UDP-N-acetyl-3-(1-carboxyvinyl)-D-glucosamine + Orthophosphate (R00660, EC 2.5.1.7). Catalysed by UDP-N-acetylglucosamine 1-carboxyvinyltransferase: murA (EG343_09230).
6) UDP-N-acetyl-3-(1-carboxyvinyl)-D-glucosamine <=> UDP-N-acetylmuramate. UDP-N-acetylmuramate + NAD+ <=> UDP-N-acetyl-3-(1-carboxyvinyl)-D-glucosamine + NADH + H+ (R03191, EC 1.3.1.98). Catalysed by UDP-N-acetylmuramate dehydrogenase: EG343_09305. Alternatively: UDP-N-acetylmuramate + NADP+ <=> UDP-N-acetyl-3-(1-carboxyvinyl)-D-glucosamine + NADPH + H+ (R03192, EC 1.3.1.98). Catalysed by UDP-N-acetylmuramate dehydrogenase: EG343_09305.

[Reaction sequence 59 (genes listed for only part of it)]
1) Ammonia <=> L-Glutamine. ATP + L-Glutamate + Ammonia <=> ADP + Orthophosphate + L-Glutamine (R00253, EC 6.3.1.2). Catalysed by glutamine synthetase: EG343_15090.
2) L-Glutamine <=> Carbamoyl phosphate. 2 ATP + L-Glutamine + HCO3- + H2O <=> 2 ADP + Orthophosphate + L-Glutamate + Carbamoyl phosphate (R00575, EC 6.3.5.5). Catalysed by carbamoyl-phosphate synthase large subunit: EG343_23885; carbamoyl-phosphate synthase small subunit: EG343_23875.
3) Carbamoyl phosphate <=> L-Citrulline. Reaction R01398. No gene is listed for this step.
4) L-Citrulline <=> N-(L-Arginino)succinate. Reaction R01954 (EG343_23830), as in step 7 of reaction sequence 50.
5) N-(L-Arginino)succinate <=> L-Arginine. Reaction R01086 (argH), as in step 8 of reaction sequence 50.
6) L-Arginine <=> CO2 + Ammonia. Reaction R13308. No gene is listed for this step.

[Reaction sequence 60]
1) Chorismate <=> Prephenate (R01715, EC 5.4.99.5). Catalysed by chorismate mutase: EG343_25305.
2) Prephenate <=> Phenylpyruvate. Prephenate <=> Phenylpyruvate + H2O + CO2 (R01373, EC 4.2.1.51). Catalysed by prephenate dehydratase: pheA (EG343_23365).

Name of this pathway: Metabolic pathways - Chryseobacterium nakagawai
KEGG pathway cnk01100
